Pathway: Nitrogen metabolism - Bacillus anthracis Vollum
KEGG pathway banv00910
Organism: Bacillus anthracis Vollum (Prokaryotes > Bacteria > Bacilli > Bacillus)
The steps and any description are KEGG's general ones. This genome's genes are matched to them by orthology.
Class: Metabolism > Energy metabolism

The biological process of the nitrogen cycle is a complex interplay among different microorganisms catalyzing different reactions, where nitrogen is found in various oxidation states ranging from +5 in nitrate to -3 in ammonia. The core nitrogen cycle involves four reduction pathways and two oxidation pathways. Nitrogen fixation is the process of reducing atmospheric molecular nitrogen to ammonia, a biologically useful reduced form incorporated into amino acids and other vital compounds. The ability of fixing atmospheric nitrogen by the nitrogenase enzyme complex is present in restricted prokaryotes (diazotrophs). The other reduction pathways are assimilatory nitrate reduction and dissimilatory nitrate reduction both for conversion to ammonia, and denitrification. Denitrification is a respiration in which nitrate or nitrite is reduced as a terminal electron acceptor under low oxygen or anoxic conditions, producing gaseous nitrogen compounds (N2, NO and N2O) to the atmosphere. The two oxidation pathways are nitrification and anaerobic ammonium oxidation (anammox). Nitrification is the oxidation of ammonia (NH3) with oxygen into nitrite followed by the oxidation of nitrite into nitrate. The first step is performed by ammonia-oxidizing microorganisms (e.g., Nitrosomonas and Nitrosococcus) and the second step by nitrite-oxidizing microorganisms (e.g., Nitrobacter). Anammox is a biochemical process of oxidizing ammonium (NH4+) into dinitrogen gas (N2) using nitrite as an electron acceptor. It occurs in the anammoxosome, a membrane bound compartment inside the cytoplasm, of anammox bacteria (e.g., Planctomycetes).

## Assimilatory nitrate reduction, nitrate => ammonia (module M00531, partly present)
1. Nitrate <=> Nitrite. Nitrite + Acceptor + H2O <=> Nitrate + Reduced acceptor (R00798, EC 1.7.99.-). Catalysed by nitrate reductase / nitrite oxidoreductase, alpha subunit: DJ46_927; nitrate reductase / nitrite oxidoreductase, beta subunit: narH (DJ46_928); nitrate reductase gamma subunit: narI (DJ46_930).
2. Nitrite => Ammonia. Ammonia + 2 H2O + 6 Oxidized ferredoxin <=> Nitrite + 6 Reduced ferredoxin + 6 H+ (R00790, EC 1.7.7.1). Catalysed by ferredoxin-nitrite reductase: DJ46_269. Alternatively: Ammonia + 3 NAD+ + 2 H2O <=> Nitrite + 3 NADH + 3 H+ (R00787, EC 1.7.1.4). Catalysed by nitrite reductase [NAD(P)H] small subunit: nirD (DJ46_946); nitrite reductase [NAD(P)H] large subunit: nirB (DJ46_947). Alternatively: Ammonia + 3 NADP+ + 2 H2O <=> Nitrite + 3 NADPH + 3 H+ (R00789, EC 1.7.1.4). Catalysed by nitrite reductase [NAD(P)H] small subunit: nirD; nitrite reductase [NAD(P)H] large subunit: nirB.

## Further reactions
- Nitrate => Nitrite. Nitrate + Hydroquinone <=> Nitrite + Quinone + H2O (R09497, EC 1.7.5.1). Catalysed by nitrate reductase / nitrite oxidoreductase, alpha subunit: DJ46_927; nitrate reductase / nitrite oxidoreductase, beta subunit: narH; nitrate reductase gamma subunit: narI.
- Ammonia => L-Glutamine. ATP + L-Glutamate + Ammonia <=> ADP + Orthophosphate + L-Glutamine (R00253, EC 6.3.1.2). Catalysed by glutamine synthetase: glnA (DJ46_2537).
- L-Glutamate <=> Ammonia. L-Glutamate + NAD+ + H2O <=> 2-Oxoglutarate + Ammonia + NADH + H+ (R00243, EC 1.4.1.2). Catalysed by glutamate dehydrogenase: gudB (DJ46_333).
- L-Glutamate <=> Ammonia. L-Glutamate + NADP+ + H2O <=> 2-Oxoglutarate + Ammonia + NADPH + H+ (R00248, EC 1.4.1.13). Catalysed by glutamate synthase (NADPH) large chain: DJ46_4968.
- L-Glutamine => L-Glutamate. 2 L-Glutamate + NADP+ <=> L-Glutamine + 2-Oxoglutarate + NADPH + H+ (R00114, EC 1.4.1.13). Catalysed by glutamate synthase (NADPH) large chain: DJ46_4968.
- CO2 => HCO3-. HCO3- + H+ <=> CO2 + H2O (R10092, EC 4.2.1.1). Catalysed by carbonic anhydrase: DJ46_3706.
- Hydroxylamine => Ammonia. Ammonia + NAD+ + H2O <=> Hydroxylamine + NADH + H+ (R00143, EC 1.7.99.1). Catalysed by hydroxylamine reductase: hcp (DJ46_2225).
- 2-Nitropropane => Nitrite. Ethylnitronate + Oxygen + Reduced FMN <=> Acetaldehyde + Nitrite + FMN + H2O (R00025, EC 1.13.12.16). Catalysed by nitronate monooxygenase: DJ46_212.
- Formamide => Ammonia + Formate. Formamide + H2O <=> Formate + Ammonia (R00524, EC 3.5.1.49). Catalysed by formamidase: amiF (DJ46_2847).

## Other genes on the map
- DJ46_940: major Facilitator Superfamily protein [K02575]
